Lactobacillus brevis WK12 (Tjmoutinho/Lactobacillus): Fatty acid elongation
Organism: Levilactobacillus brevis
13 reactions and 2 genes.
The model file names no subsystems; reactions are grouped by the subsystem or pathway that their identifiers have in BiGG, VMH, KEGG or MetaCyc, so a group may be only a fragment of its pathway.

reaction | equation | compartment | EC | gene rule | PMID
rxn03239_c: (S)-3-Hydroxyhexadecanoyl-CoA:NAD+ oxidoreductase | NAD + (S)-3-Hydroxyhexadecanoyl-CoA ⇌ NADH + H+ + 3-Oxopalmitoyl-CoA | cytosol | 1.1.1.211, 1.1.1.35 | 1580__SBML_DOT1SBML_DOT__peg_._838 or 1580__SBML_DOT1SBML_DOT__peg_._838 | -
rxn02804_c: myristoyl-CoA:acetylCoA C-myristoyltransferase | Acetyl-CoA + Myristoyl-CoA ⇌ CoA + 3-Oxopalmitoyl-CoA | cytosol | 2.3.1.155, 2.3.1.16 | 1580__SBML_DOT1SBML_DOT__peg_._2491 | -
rxn03248_c: Hexanoyl-CoA:acetyl-CoA C-acyltransferase | Acetyl-CoA + Hexanoyl-CoA ⇌ CoA + 3-Oxooctanoyl-CoA | cytosol | 2.3.1.16 | 1580__SBML_DOT1SBML_DOT__peg_._2491 | -
rxn03246_c: (S)-Hydroxyoctanoyl-CoA:NAD+ oxidoreductase | NAD + (S)-Hydroxyoctanoyl-CoA ⇌ NADH + H+ + 3-Oxooctanoyl-CoA | cytosol | 1.1.1.211, 1.1.1.35 | 1580__SBML_DOT1SBML_DOT__peg_._838 or 1580__SBML_DOT1SBML_DOT__peg_._838 | -
rxn06777_c: (S)-3-Hydroxytetradecanoyl-CoA:NAD+ oxidoreductase | NAD + (S)-3-Hydroxytetradecanoyl-CoA ⇌ NADH + H+ + 3-Oxotetradecanoyl-CoA | cytosol | 1.1.1.211, 1.1.1.35 | 1580__SBML_DOT1SBML_DOT__peg_._838 or 1580__SBML_DOT1SBML_DOT__peg_._838 | -
rxn06510_c: Lauroyl-CoA:acetyl-CoA C-acyltransferase | Acetyl-CoA + Lauroyl-CoA ⇌ CoA + 3-Oxotetradecanoyl-CoA | cytosol | 2.3.1.16 | 1580__SBML_DOT1SBML_DOT__peg_._2491 | -
rxn03244_c: (S)-Hydroxydecanoyl-CoA:NAD+ oxidoreductase | NAD + (S)-Hydroxydecanoyl-CoA ⇌ NADH + H+ + 3-Oxodecanoyl-CoA | cytosol | 1.1.1.211, 1.1.1.35 | 1580__SBML_DOT1SBML_DOT__peg_._838 or 1580__SBML_DOT1SBML_DOT__peg_._838 | -
rxn02680_c: Octanoyl-CoA:acetyl-CoA C-acyltransferase | Acetyl-CoA + Octanoyl-CoA ⇌ CoA + 3-Oxodecanoyl-CoA | cytosol | 2.3.1.16 | 1580__SBML_DOT1SBML_DOT__peg_._2491 | -
rxn03243_c: Decanoyl-CoA:acetyl-CoA C-acyltransferase | Acetyl-CoA + Decanoyl-CoA ⇌ CoA + 3-Oxododecanoyl-CoA | cytosol | 2.3.1.16 | 1580__SBML_DOT1SBML_DOT__peg_._2491 | -
rxn03242_c: (S)-3-Hydroxydodecanoyl-CoA:NAD+ oxidoreductase | NAD + (S)-3-Hydroxydodecanoyl-CoA ⇌ NADH + H+ + 3-Oxododecanoyl-CoA | cytosol | 1.1.1.211, 1.1.1.35 | 1580__SBML_DOT1SBML_DOT__peg_._838 or 1580__SBML_DOT1SBML_DOT__peg_._838 | -
rxn06037_c: (3S)-3-Hydroxyacyl-CoA:NAD+ oxidoreductase | NAD + (S)-3-Hydroxyacyl-CoA ⇌ NADH + H+ + 3-Oxoacyl-CoA | cytosol | 1.1.1.-, 1.1.1.211, 1.1.1.35 | 1580__SBML_DOT1SBML_DOT__peg_._838 | -
rxn03249_c: (S)-Hydroxyhexanoyl-CoA:NAD+ oxidoreductase | NAD + (S)-Hydroxyhexanoyl-CoA ⇌ NADH + H+ + 3-Oxohexanoyl-CoA | cytosol | 1.1.1.211, 1.1.1.35 | 1580__SBML_DOT1SBML_DOT__peg_._838 or 1580__SBML_DOT1SBML_DOT__peg_._838 | -
rxn00874_c: butanoyl-CoA:acetyl-CoA C-butanoyltransferase | Acetyl-CoA + Butyryl-CoA ⇌ CoA + 3-Oxohexanoyl-CoA | cytosol | 2.3.1.16, 2.3.1.9 | 1580__SBML_DOT1SBML_DOT__peg_._2491 or 1580__SBML_DOT1SBML_DOT__peg_._2491 | -

Genes: 1580__SBML_DOT1SBML_DOT__peg_._838, 1580__SBML_DOT1SBML_DOT__peg_._2491